One subsystem of 868129.3 (emmamglass/bacterialvaginosis_interactions), a genome-scale metabolic model of Prevotella bivia DSM 20514: 9 reactions and 11 genes.
The model file names no subsystems; reactions are grouped by the subsystem or pathway that their identifiers have in BiGG, VMH, KEGG or MetaCyc, so a group may be only a fragment of its pathway.
Gene identifiers with a prefix, such as pdt:Prede_1463, appear to be sequence matches in KEGG and can belong to other species.

1. Complex_II, EC 1.3.5.1
   Succinate + Q ⇌ Fumarate + QH2  (cytosol)
   Genes: pdt:Prede_1463 or pdn:HMPREF9137_0600 or caba:SBC2_75270 or pro:HMPREF0669_00939

2. Fumarate Hydratase, EC 4.2.1.2
   L-Malate ⇌ H2O + Fumarate  (cytosol)
   Genes: pje:CRM71_15355

3. Pyruvic Carboxylase, EC 6.4.1.1
   H2CO3 + ATP + Pyruvate → Oxaloacetate + ADP + Phosphate + H+  (cytosol)
   Genes: pit:PIN17_A1140

4. Malate Dehydrogenase (Nad), EC 1.1.1.299, 1.1.1.37
   NAD + L-Malate ⇌ NADH + Oxaloacetate + H+  (cytosol)
   Genes: poc:NCTC13071_00263

5. Succinate Thiokinase, EC 6.2.1.5
   ATP + CoA + Succinate ⇌ ADP + Phosphate + Succinyl-CoA  (cytosol)
   Genes: pdn:HMPREF9137_1091 or pdn:HMPREF9137_1090

6. Aconitate Hydratase, EC 4.2.1.3, 4.2.1.4
   Citrate ⇌ H2O + cis-Aconitate  (cytosol)
   Genes: obj:EIO64_03340

7. Aconitate Hydratase, Cytoplasmic, Putative / Citrate Hydro-Lyase/Aconitase, Putative, EC 4.2.1.3
   cis-Aconitate + H2O ⇌ Isocitrate  (cytosol)
   Genes: obj:EIO64_03340

8. Isocitrate:Nadp+ Oxidoreductase, EC 1.1.1.42
   Isocitrate + NADP ⇌ NADPH + H+ + Oxalosuccinate  (cytosol)
   Genes: pdt:Prede_1103

9. IDH (ambiguous), EC 1.1.1.42, 4.1.1.-
   Oxalosuccinate + H+ → CO2 + 2-Oxoglutarate  (cytosol)
   Genes: pdt:Prede_1103

Subsystem: Citrate cycle (TCA cycle)